Retinol metabolism in Streptococcus pyogenes serotype M12 (strain MGAS9429)
Subsystem of Path2Models BMID000000140407, a genome-scale metabolic model of Streptococcus pyogenes serotype M12 (strain MGAS9429). It holds 2 reactions and 2 genes.
The model assigns no subsystems; reactions are grouped by the KEGG pathway of their KEGG reaction, so a group may be only a fragment of its pathway. Arrows are two-way because the pipeline did not curate directions.

1. retinol:NAD+ oxidoreductase (MNXR4592_i), EC 1.1.1.1, 1.1.1.105
   H(+) + NADH(2-) + retinal <=> all-trans-retinol + NAD(+)  (intracellular)
   Genes: MGAS9429_Spy0041 or MGAS9429_Spy0953

2. retinol: NADP+ oxidoreductase (MNXR4593_i), EC 1.1.1.-, 1.1.1.105, 1.1.1.300
   H(+) + retinal + NADPH <=> all-trans-retinol + NADP(+)  (intracellular)
   Genes: MGAS9429_Spy0041 or MGAS9429_Spy0953

Genes: MGAS9429_Spy0041, MGAS9429_Spy0953